Organism: Homo sapiens

Associated metabolites:
TG(20:0/18:0/20:5(5Z,8Z,11Z,14Z,17Z)); TG(20:0/18:0/22:5(7Z,10Z,13Z,16Z,19Z)); TG(20:0/18:0/22:6(4Z,7Z,10Z,13Z,16Z,19Z)); TG(20:0/18:0/O-18:0); TG(20:0/20:0/22:0); TG(20:0/20:0/24:0); TG(20:0/20:0/14:1(9Z)); TG(20:0/20:0/16:1(9Z)); TG(20:0/20:0/18:1(11Z)); TG(20:0/20:0/18:1(9Z)); TG(20:0/20:0/20:3(5Z,8Z,11Z)); TG(20:0/20:0/22:1(13Z)); TG(20:0/20:0/24:1(15Z)); TG(20:0/20:0/18:2(9Z,12Z)); TG(20:0/20:0/18:3(6Z,9Z,12Z)); TG(20:0/20:0/20:2n6); TG(20:0/20:0/20:3n6); TG(20:0/20:0/22:2(13Z,16Z)); TG(20:0/20:0/22:4(7Z,10Z,13Z,16Z)); TG(20:0/20:0/22:5(4Z,7Z,10Z,13Z,16Z)); TG(20:0/20:0/18:3(9Z,12Z,15Z)); TG(20:0/20:0/18:4(6Z,9Z,12Z,15Z)); TG(20:0/20:0/20:4(8Z,11Z,14Z,17Z)); TG(20:0/20:0/20:5(5Z,8Z,11Z,14Z,17Z)); TG(20:0/20:0/22:5(7Z,10Z,13Z,16Z,19Z)); TG(20:0/20:0/22:6(4Z,7Z,10Z,13Z,16Z,19Z)); TG(20:0/20:0/O-18:0); TG(20:0/22:0/20:0); TG(20:0/22:0/22:0); TG(20:0/22:0/24:0); TG(20:0/22:0/14:1(9Z)); TG(20:0/22:0/16:1(9Z)); TG(20:0/22:0/18:1(11Z)); TG(20:0/22:0/18:1(9Z)); TG(20:0/22:0/20:1(11Z)); TG(20:0/22:0/20:3(5Z,8Z,11Z)); TG(20:0/22:0/22:1(13Z)); TG(20:0/22:0/24:1(15Z)); TG(20:0/22:0/18:2(9Z,12Z)); TG(20:0/22:0/18:3(6Z,9Z,12Z)); TG(20:0/22:0/20:2n6); TG(20:0/22:0/20:3n6); TG(20:0/22:0/20:4(5Z,8Z,11Z,14Z)); TG(20:0/22:0/22:2(13Z,16Z)); TG(20:0/22:0/22:4(7Z,10Z,13Z,16Z)); TG(20:0/22:0/22:5(4Z,7Z,10Z,13Z,16Z)); TG(20:0/22:0/18:3(9Z,12Z,15Z)); TG(20:0/22:0/18:4(6Z,9Z,12Z,15Z)); TG(20:0/22:0/20:4(8Z,11Z,14Z,17Z)); TG(20:0/22:0/20:5(5Z,8Z,11Z,14Z,17Z)); TG(20:0/22:0/22:5(7Z,10Z,13Z,16Z,19Z)); TG(20:0/22:0/22:6(4Z,7Z,10Z,13Z,16Z,19Z)); TG(20:0/22:0/O-18:0); TG(20:0/24:0/20:0); TG(20:0/24:0/22:0); TG(20:0/24:0/24:0); TG(20:0/24:0/14:1(9Z)); TG(20:0/24:0/16:1(9Z)); TG(20:0/24:0/18:1(11Z)); TG(20:0/24:0/18:1(9Z)); TG(20:0/24:0/20:1(11Z)); TG(20:0/24:0/20:3(5Z,8Z,11Z)); TG(20:0/24:0/22:1(13Z)); TG(20:0/24:0/24:1(15Z)); TG(20:0/24:0/18:2(9Z,12Z)); TG(20:0/24:0/18:3(6Z,9Z,12Z)); TG(20:0/24:0/20:2n6); TG(20:0/24:0/20:3n6); TG(20:0/24:0/20:4(5Z,8Z,11Z,14Z)); TG(20:0/24:0/22:2(13Z,16Z)); TG(20:0/24:0/22:4(7Z,10Z,13Z,16Z)); TG(20:0/24:0/22:5(4Z,7Z,10Z,13Z,16Z)); TG(20:0/24:0/18:3(9Z,12Z,15Z)); TG(20:0/24:0/18:4(6Z,9Z,12Z,15Z)); TG(20:0/24:0/20:4(8Z,11Z,14Z,17Z)); TG(20:0/24:0/20:5(5Z,8Z,11Z,14Z,17Z)); TG(20:0/24:0/22:5(7Z,10Z,13Z,16Z,19Z)); TG(20:0/24:0/22:6(4Z,7Z,10Z,13Z,16Z,19Z)); TG(20:0/24:0/O-18:0); TG(20:0/14:1(9Z)/20:0); TG(20:0/14:1(9Z)/22:0); TG(20:0/14:1(9Z)/24:0); TG(20:0/14:1(9Z)/14:1(9Z)); TG(20:0/14:1(9Z)/16:1(9Z)); TG(20:0/14:1(9Z)/18:1(11Z)); TG(20:0/14:1(9Z)/18:1(9Z)); TG(20:0/14:1(9Z)/20:1(11Z)); TG(20:0/14:1(9Z)/20:3(5Z,8Z,11Z)); TG(20:0/14:1(9Z)/22:1(13Z)); TG(20:0/14:1(9Z)/24:1(15Z)); TG(20:0/14:1(9Z)/18:2(9Z,12Z)); TG(20:0/14:1(9Z)/18:3(6Z,9Z,12Z)); TG(20:0/14:1(9Z)/20:2n6); TG(20:0/14:1(9Z)/20:3n6); TG(20:0/14:1(9Z)/20:4(5Z,8Z,11Z,14Z)); TG(20:0/14:1(9Z)/22:2(13Z,16Z)); TG(20:0/14:1(9Z)/22:4(7Z,10Z,13Z,16Z)); TG(20:0/14:1(9Z)/22:5(4Z,7Z,10Z,13Z,16Z)); TG(20:0/14:1(9Z)/18:3(9Z,12Z,15Z)); TG(20:0/14:1(9Z)/18:4(6Z,9Z,12Z,15Z)); TG(20:0/14:1(9Z)/20:4(8Z,11Z,14Z,17Z)); TG(20:0/14:1(9Z)/20:5(5Z,8Z,11Z,14Z,17Z)); TG(20:0/14:1(9Z)/22:5(7Z,10Z,13Z,16Z,19Z)); TG(20:0/14:1(9Z)/22:6(4Z,7Z,10Z,13Z,16Z,19Z)); TG(20:0/14:1(9Z)/O-18:0); TG(20:0/16:1(9Z)/20:0); TG(20:0/16:1(9Z)/22:0); TG(20:0/16:1(9Z)/24:0); TG(20:0/16:1(9Z)/14:1(9Z)); TG(20:0/16:1(9Z)/16:1(9Z)); TG(20:0/16:1(9Z)/18:1(11Z)); TG(20:0/16:1(9Z)/18:1(9Z)); TG(20:0/16:1(9Z)/20:1(11Z)); TG(20:0/16:1(9Z)/20:3(5Z,8Z,11Z)); TG(20:0/16:1(9Z)/22:1(13Z)); TG(20:0/16:1(9Z)/24:1(15Z)); TG(20:0/16:1(9Z)/18:2(9Z,12Z)); TG(20:0/16:1(9Z)/18:3(6Z,9Z,12Z)); TG(20:0/16:1(9Z)/20:2n6); TG(20:0/16:1(9Z)/20:3n6); TG(20:0/16:1(9Z)/20:4(5Z,8Z,11Z,14Z)); TG(20:0/16:1(9Z)/22:2(13Z,16Z)); TG(20:0/16:1(9Z)/22:4(7Z,10Z,13Z,16Z)); TG(20:0/16:1(9Z)/22:5(4Z,7Z,10Z,13Z,16Z)); TG(20:0/16:1(9Z)/18:3(9Z,12Z,15Z)); TG(20:0/16:1(9Z)/18:4(6Z,9Z,12Z,15Z)); TG(20:0/16:1(9Z)/20:4(8Z,11Z,14Z,17Z)); TG(20:0/16:1(9Z)/20:5(5Z,8Z,11Z,14Z,17Z)); TG(20:0/16:1(9Z)/22:5(7Z,10Z,13Z,16Z,19Z)); TG(20:0/16:1(9Z)/22:6(4Z,7Z,10Z,13Z,16Z,19Z)); TG(20:0/16:1(9Z)/O-18:0); TG(20:0/18:1(11Z)/20:0); TG(20:0/18:1(11Z)/22:0); TG(20:0/18:1(11Z)/24:0); TG(20:0/18:1(11Z)/14:1(9Z)); TG(20:0/18:1(11Z)/16:1(9Z)); TG(20:0/18:1(11Z)/18:1(11Z)); TG(20:0/18:1(11Z)/18:1(9Z)); TG(20:0/18:1(11Z)/20:1(11Z)); TG(20:0/18:1(11Z)/20:3(5Z,8Z,11Z)); TG(20:0/18:1(11Z)/22:1(13Z)); TG(20:0/18:1(11Z)/24:1(15Z)); TG(20:0/18:1(11Z)/18:2(9Z,12Z)); TG(20:0/18:1(11Z)/18:3(6Z,9Z,12Z)); TG(20:0/18:1(11Z)/20:2n6); TG(20:0/18:1(11Z)/20:3n6); TG(20:0/18:1(11Z)/20:4(5Z,8Z,11Z,14Z)); TG(20:0/18:1(11Z)/22:2(13Z,16Z)); TG(20:0/18:1(11Z)/22:4(7Z,10Z,13Z,16Z)); TG(20:0/18:1(11Z)/22:5(4Z,7Z,10Z,13Z,16Z)); TG(20:0/18:1(11Z)/18:3(9Z,12Z,15Z)); TG(20:0/18:1(11Z)/18:4(6Z,9Z,12Z,15Z)); TG(20:0/18:1(11Z)/20:4(8Z,11Z,14Z,17Z)); TG(20:0/18:1(11Z)/20:5(5Z,8Z,11Z,14Z,17Z)); TG(20:0/18:1(11Z)/22:5(7Z,10Z,13Z,16Z,19Z)); TG(20:0/18:1(11Z)/22:6(4Z,7Z,10Z,13Z,16Z,19Z)); TG(20:0/18:1(11Z)/O-18:0); TG(20:0/18:1(9Z)/20:0); TG(20:0/18:1(9Z)/22:0); TG(20:0/18:1(9Z)/24:0); TG(20:0/18:1(9Z)/14:1(9Z)); TG(20:0/18:1(9Z)/16:1(9Z)); TG(20:0/18:1(9Z)/18:1(11Z)); TG(20:0/18:1(9Z)/18:1(9Z)); TG(20:0/18:1(9Z)/20:1(11Z)); TG(20:0/18:1(9Z)/20:3(5Z,8Z,11Z)); TG(20:0/18:1(9Z)/22:1(13Z)); TG(20:0/18:1(9Z)/24:1(15Z)); TG(20:0/18:1(9Z)/18:2(9Z,12Z)); TG(20:0/18:1(9Z)/18:3(6Z,9Z,12Z)); TG(20:0/18:1(9Z)/20:2n6); TG(20:0/18:1(9Z)/20:3n6); TG(20:0/18:1(9Z)/20:4(5Z,8Z,11Z,14Z)); TG(20:0/18:1(9Z)/22:2(13Z,16Z)); TG(20:0/18:1(9Z)/22:4(7Z,10Z,13Z,16Z)); TG(20:0/18:1(9Z)/22:5(4Z,7Z,10Z,13Z,16Z)); TG(20:0/18:1(9Z)/18:3(9Z,12Z,15Z)); TG(20:0/18:1(9Z)/18:4(6Z,9Z,12Z,15Z)); TG(20:0/18:1(9Z)/20:4(8Z,11Z,14Z,17Z)); TG(20:0/18:1(9Z)/20:5(5Z,8Z,11Z,14Z,17Z)); TG(20:0/18:1(9Z)/22:5(7Z,10Z,13Z,16Z,19Z)); TG(20:0/18:1(9Z)/22:6(4Z,7Z,10Z,13Z,16Z,19Z)); TG(20:0/18:1(9Z)/O-18:0); TG(20:0/20:1(11Z)/20:0); TG(20:0/20:1(11Z)/22:0); TG(20:0/20:1(11Z)/24:0); TG(20:0/20:1(11Z)/14:1(9Z)); TG(20:0/20:1(11Z)/16:1(9Z)); TG(20:0/20:1(11Z)/18:1(11Z)); TG(20:0/20:1(11Z)/18:1(9Z)); TG(20:0/20:1(11Z)/20:3(5Z,8Z,11Z)); TG(20:0/20:1(11Z)/22:1(13Z)); TG(20:0/20:1(11Z)/24:1(15Z)); TG(20:0/20:1(11Z)/18:2(9Z,12Z)); TG(20:0/20:1(11Z)/18:3(6Z,9Z,12Z)); TG(20:0/20:1(11Z)/20:2n6); TG(20:0/20:1(11Z)/20:3n6); TG(20:0/20:1(11Z)/22:2(13Z,16Z)); TG(20:0/20:1(11Z)/22:4(7Z,10Z,13Z,16Z)); TG(20:0/20:1(11Z)/22:5(4Z,7Z,10Z,13Z,16Z)); TG(20:0/20:1(11Z)/18:3(9Z,12Z,15Z)); TG(20:0/20:1(11Z)/18:4(6Z,9Z,12Z,15Z)); TG(20:0/20:1(11Z)/20:4(8Z,11Z,14Z,17Z)); TG(20:0/20:1(11Z)/20:5(5Z,8Z,11Z,14Z,17Z)); TG(20:0/20:1(11Z)/22:5(7Z,10Z,13Z,16Z,19Z)); TG(20:0/20:1(11Z)/22:6(4Z,7Z,10Z,13Z,16Z,19Z)); TG(20:0/20:1(11Z)/O-18:0); TG(20:0/20:3(5Z,8Z,11Z)/20:0); TG(20:0/20:3(5Z,8Z,11Z)/22:0); TG(20:0/20:3(5Z,8Z,11Z)/24:0); TG(20:0/20:3(5Z,8Z,11Z)/14:1(9Z)); TG(20:0/20:3(5Z,8Z,11Z)/16:1(9Z)); TG(20:0/20:3(5Z,8Z,11Z)/18:1(11Z)); TG(20:0/20:3(5Z,8Z,11Z)/18:1(9Z)); TG(20:0/20:3(5Z,8Z,11Z)/20:1(11Z)); TG(20:0/20:3(5Z,8Z,11Z)/20:3(5Z,8Z,11Z)); TG(20:0/20:3(5Z,8Z,11Z)/22:1(13Z)); TG(20:0/20:3(5Z,8Z,11Z)/24:1(15Z)); TG(20:0/20:3(5Z,8Z,11Z)/18:2(9Z,12Z)); TG(20:0/20:3(5Z,8Z,11Z)/18:3(6Z,9Z,12Z)); TG(20:0/20:3(5Z,8Z,11Z)/20:2n6); TG(20:0/20:3(5Z,8Z,11Z)/20:3n6); TG(20:0/20:3(5Z,8Z,11Z)/20:4(5Z,8Z,11Z,14Z)); TG(20:0/20:3(5Z,8Z,11Z)/22:2(13Z,16Z)); TG(20:0/20:3(5Z,8Z,11Z)/22:4(7Z,10Z,13Z,16Z)); TG(20:0/20:3(5Z,8Z,11Z)/22:5(4Z,7Z,10Z,13Z,16Z)); TG(20:0/20:3(5Z,8Z,11Z)/18:3(9Z,12Z,15Z)); TG(20:0/20:3(5Z,8Z,11Z)/18:4(6Z,9Z,12Z,15Z)); TG(20:0/20:3(5Z,8Z,11Z)/20:4(8Z,11Z,14Z,17Z)); TG(20:0/20:3(5Z,8Z,11Z)/20:5(5Z,8Z,11Z,14Z,17Z)); TG(20:0/20:3(5Z,8Z,11Z)/22:5(7Z,10Z,13Z,16Z,19Z)); TG(20:0/20:3(5Z,8Z,11Z)/22:6(4Z,7Z,10Z,13Z,16Z,19Z)); TG(20:0/20:3(5Z,8Z,11Z)/O-18:0); TG(20:0/22:1(13Z)/20:0); TG(20:0/22:1(13Z)/22:0); TG(20:0/22:1(13Z)/24:0); TG(20:0/22:1(13Z)/14:1(9Z)); TG(20:0/22:1(13Z)/16:1(9Z)); TG(20:0/22:1(13Z)/18:1(11Z)); TG(20:0/22:1(13Z)/18:1(9Z)); TG(20:0/22:1(13Z)/20:1(11Z)); TG(20:0/22:1(13Z)/20:3(5Z,8Z,11Z)); TG(20:0/22:1(13Z)/22:1(13Z)); TG(20:0/22:1(13Z)/24:1(15Z)); TG(20:0/22:1(13Z)/18:2(9Z,12Z)); TG(20:0/22:1(13Z)/18:3(6Z,9Z,12Z)); TG(20:0/22:1(13Z)/20:2n6); TG(20:0/22:1(13Z)/20:3n6); TG(20:0/22:1(13Z)/20:4(5Z,8Z,11Z,14Z)); TG(20:0/22:1(13Z)/22:2(13Z,16Z)); TG(20:0/22:1(13Z)/22:4(7Z,10Z,13Z,16Z)); TG(20:0/22:1(13Z)/22:5(4Z,7Z,10Z,13Z,16Z)); TG(20:0/22:1(13Z)/18:3(9Z,12Z,15Z)); TG(20:0/22:1(13Z)/18:4(6Z,9Z,12Z,15Z)); TG(20:0/22:1(13Z)/20:4(8Z,11Z,14Z,17Z)); TG(20:0/22:1(13Z)/20:5(5Z,8Z,11Z,14Z,17Z)); TG(20:0/22:1(13Z)/22:5(7Z,10Z,13Z,16Z,19Z)); TG(20:0/22:1(13Z)/22:6(4Z,7Z,10Z,13Z,16Z,19Z)); TG(20:0/22:1(13Z)/O-18:0); TG(20:0/24:1(15Z)/20:0); TG(20:0/24:1(15Z)/22:0); TG(20:0/24:1(15Z)/24:0); TG(20:0/24:1(15Z)/14:1(9Z)); TG(20:0/24:1(15Z)/16:1(9Z)); TG(20:0/24:1(15Z)/18:1(11Z)); TG(20:0/24:1(15Z)/18:1(9Z)); TG(20:0/24:1(15Z)/20:1(11Z)); TG(20:0/24:1(15Z)/20:3(5Z,8Z,11Z)); TG(20:0/24:1(15Z)/22:1(13Z)); TG(20:0/24:1(15Z)/24:1(15Z)); TG(20:0/24:1(15Z)/18:2(9Z,12Z)); TG(20:0/24:1(15Z)/18:3(6Z,9Z,12Z)); TG(20:0/24:1(15Z)/20:2n6); TG(20:0/24:1(15Z)/20:3n6); TG(20:0/24:1(15Z)/20:4(5Z,8Z,11Z,14Z)); TG(20:0/24:1(15Z)/22:2(13Z,16Z)); TG(20:0/24:1(15Z)/22:4(7Z,10Z,13Z,16Z)); TG(20:0/24:1(15Z)/22:5(4Z,7Z,10Z,13Z,16Z)); TG(20:0/24:1(15Z)/18:3(9Z,12Z,15Z)); TG(20:0/24:1(15Z)/18:4(6Z,9Z,12Z,15Z)); TG(20:0/24:1(15Z)/20:4(8Z,11Z,14Z,17Z)); TG(20:0/24:1(15Z)/20:5(5Z,8Z,11Z,14Z,17Z)); TG(20:0/24:1(15Z)/22:5(7Z,10Z,13Z,16Z,19Z)); TG(20:0/24:1(15Z)/22:6(4Z,7Z,10Z,13Z,16Z,19Z)); TG(20:0/24:1(15Z)/O-18:0); TG(20:0/18:2(9Z,12Z)/20:0); TG(20:0/18:2(9Z,12Z)/22:0); TG(20:0/18:2(9Z,12Z)/24:0); TG(20:0/18:2(9Z,12Z)/14:1(9Z)); TG(20:0/18:2(9Z,12Z)/16:1(9Z)); TG(20:0/18:2(9Z,12Z)/18:1(11Z)); TG(20:0/18:2(9Z,12Z)/18:1(9Z)); TG(20:0/18:2(9Z,12Z)/20:1(11Z)); TG(20:0/18:2(9Z,12Z)/20:3(5Z,8Z,11Z)); TG(20:0/18:2(9Z,12Z)/22:1(13Z)); TG(20:0/18:2(9Z,12Z)/24:1(15Z)); TG(20:0/18:2(9Z,12Z)/18:2(9Z,12Z)); TG(20:0/18:2(9Z,12Z)/18:3(6Z,9Z,12Z)); TG(20:0/18:2(9Z,12Z)/20:2n6); TG(20:0/18:2(9Z,12Z)/20:3n6); TG(20:0/18:2(9Z,12Z)/20:4(5Z,8Z,11Z,14Z)); TG(20:0/18:2(9Z,12Z)/22:2(13Z,16Z)); TG(20:0/18:2(9Z,12Z)/22:4(7Z,10Z,13Z,16Z)); TG(20:0/18:2(9Z,12Z)/22:5(4Z,7Z,10Z,13Z,16Z)); TG(20:0/18:2(9Z,12Z)/18:3(9Z,12Z,15Z)); TG(20:0/18:2(9Z,12Z)/18:4(6Z,9Z,12Z,15Z)); TG(20:0/18:2(9Z,12Z)/20:4(8Z,11Z,14Z,17Z)); TG(20:0/18:2(9Z,12Z)/20:5(5Z,8Z,11Z,14Z,17Z)); TG(20:0/18:2(9Z,12Z)/22:5(7Z,10Z,13Z,16Z,19Z)); TG(20:0/18:2(9Z,12Z)/22:6(4Z,7Z,10Z,13Z,16Z,19Z)); TG(20:0/18:2(9Z,12Z)/O-18:0); TG(20:0/18:3(6Z,9Z,12Z)/20:0); TG(20:0/18:3(6Z,9Z,12Z)/22:0); TG(20:0/18:3(6Z,9Z,12Z)/24:0); TG(20:0/18:3(6Z,9Z,12Z)/14:1(9Z)); TG(20:0/18:3(6Z,9Z,12Z)/16:1(9Z)); TG(20:0/18:3(6Z,9Z,12Z)/18:1(11Z)); TG(20:0/18:3(6Z,9Z,12Z)/18:1(9Z)); TG(20:0/18:3(6Z,9Z,12Z)/20:1(11Z)); TG(20:0/18:3(6Z,9Z,12Z)/20:3(5Z,8Z,11Z)); TG(20:0/18:3(6Z,9Z,12Z)/22:1(13Z)); TG(20:0/18:3(6Z,9Z,12Z)/24:1(15Z)); TG(20:0/18:3(6Z,9Z,12Z)/18:2(9Z,12Z)); TG(20:0/18:3(6Z,9Z,12Z)/18:3(6Z,9Z,12Z)); TG(20:0/18:3(6Z,9Z,12Z)/20:2n6); TG(20:0/18:3(6Z,9Z,12Z)/20:3n6); TG(20:0/18:3(6Z,9Z,12Z)/20:4(5Z,8Z,11Z,14Z)); TG(20:0/18:3(6Z,9Z,12Z)/22:2(13Z,16Z)); TG(20:0/18:3(6Z,9Z,12Z)/22:4(7Z,10Z,13Z,16Z)); TG(20:0/18:3(6Z,9Z,12Z)/22:5(4Z,7Z,10Z,13Z,16Z)); TG(20:0/18:3(6Z,9Z,12Z)/18:3(9Z,12Z,15Z)); TG(20:0/18:3(6Z,9Z,12Z)/18:4(6Z,9Z,12Z,15Z)); TG(20:0/18:3(6Z,9Z,12Z)/20:4(8Z,11Z,14Z,17Z)); TG(20:0/18:3(6Z,9Z,12Z)/20:5(5Z,8Z,11Z,14Z,17Z)); TG(20:0/18:3(6Z,9Z,12Z)/22:5(7Z,10Z,13Z,16Z,19Z)); TG(20:0/18:3(6Z,9Z,12Z)/22:6(4Z,7Z,10Z,13Z,16Z,19Z)); TG(20:0/18:3(6Z,9Z,12Z)/O-18:0); TG(20:0/20:2n6/20:0); TG(20:0/20:2n6/22:0); TG(20:0/20:2n6/24:0); TG(20:0/20:2n6/14:1(9Z)); TG(20:0/20:2n6/16:1(9Z)); TG(20:0/20:2n6/18:1(11Z)); TG(20:0/20:2n6/18:1(9Z)); TG(20:0/20:2n6/20:1(11Z)); TG(20:0/20:2n6/20:3(5Z,8Z,11Z)); TG(20:0/20:2n6/22:1(13Z)); TG(20:0/20:2n6/24:1(15Z)); TG(20:0/20:2n6/18:2(9Z,12Z)); TG(20:0/20:2n6/18:3(6Z,9Z,12Z)); TG(20:0/20:2n6/20:2n6); TG(20:0/20:2n6/20:3n6); TG(20:0/20:2n6/20:4(5Z,8Z,11Z,14Z)); TG(20:0/20:2n6/22:2(13Z,16Z)); TG(20:0/20:2n6/22:4(7Z,10Z,13Z,16Z)); TG(20:0/20:2n6/22:5(4Z,7Z,10Z,13Z,16Z)); TG(20:0/20:2n6/18:3(9Z,12Z,15Z)); TG(20:0/20:2n6/18:4(6Z,9Z,12Z,15Z)); TG(20:0/20:2n6/20:4(8Z,11Z,14Z,17Z)); TG(20:0/20:2n6/20:5(5Z,8Z,11Z,14Z,17Z)); TG(20:0/20:2n6/22:5(7Z,10Z,13Z,16Z,19Z)); TG(20:0/20:2n6/22:6(4Z,7Z,10Z,13Z,16Z,19Z)); TG(20:0/20:2n6/O-18:0); TG(20:0/20:3n6/20:0); TG(20:0/20:3n6/22:0); TG(20:0/20:3n6/24:0); TG(20:0/20:3n6/14:1(9Z)); TG(20:0/20:3n6/16:1(9Z)); TG(20:0/20:3n6/18:1(11Z)); TG(20:0/20:3n6/18:1(9Z)); TG(20:0/20:3n6/20:1(11Z)); TG(20:0/20:3n6/20:3(5Z,8Z,11Z)); TG(20:0/20:3n6/22:1(13Z)); TG(20:0/20:3n6/24:1(15Z)); TG(20:0/20:3n6/18:2(9Z,12Z)); TG(20:0/20:3n6/18:3(6Z,9Z,12Z)); TG(20:0/20:3n6/20:2n6); TG(20:0/20:3n6/20:3n6); TG(20:0/20:3n6/20:4(5Z,8Z,11Z,14Z)); TG(20:0/20:3n6/22:2(13Z,16Z)); TG(20:0/20:3n6/22:4(7Z,10Z,13Z,16Z)); TG(20:0/20:3n6/22:5(4Z,7Z,10Z,13Z,16Z)); TG(20:0/20:3n6/18:3(9Z,12Z,15Z)); TG(20:0/20:3n6/18:4(6Z,9Z,12Z,15Z)); TG(20:0/20:3n6/20:4(8Z,11Z,14Z,17Z)); TG(20:0/20:3n6/20:5(5Z,8Z,11Z,14Z,17Z)); TG(20:0/20:3n6/22:5(7Z,10Z,13Z,16Z,19Z)); TG(20:0/20:3n6/22:6(4Z,7Z,10Z,13Z,16Z,19Z)); TG(20:0/20:3n6/O-18:0); TG(20:0/20:4(5Z,8Z,11Z,14Z)/20:0); TG(20:0/20:4(5Z,8Z,11Z,14Z)/22:0); TG(20:0/20:4(5Z,8Z,11Z,14Z)/24:0); TG(20:0/20:4(5Z,8Z,11Z,14Z)/14:1(9Z)); TG(20:0/20:4(5Z,8Z,11Z,14Z)/16:1(9Z)); TG(20:0/20:4(5Z,8Z,11Z,14Z)/18:1(11Z)); TG(20:0/20:4(5Z,8Z,11Z,14Z)/18:1(9Z)); TG(20:0/20:4(5Z,8Z,11Z,14Z)/20:1(11Z)); TG(20:0/20:4(5Z,8Z,11Z,14Z)/20:3(5Z,8Z,11Z)); TG(20:0/20:4(5Z,8Z,11Z,14Z)/22:1(13Z)); TG(20:0/20:4(5Z,8Z,11Z,14Z)/24:1(15Z)); TG(20:0/20:4(5Z,8Z,11Z,14Z)/18:2(9Z,12Z)); TG(20:0/20:4(5Z,8Z,11Z,14Z)/18:3(6Z,9Z,12Z)); TG(20:0/20:4(5Z,8Z,11Z,14Z)/20:2n6); TG(20:0/20:4(5Z,8Z,11Z,14Z)/20:3n6); TG(20:0/20:4(5Z,8Z,11Z,14Z)/22:2(13Z,16Z)); TG(20:0/20:4(5Z,8Z,11Z,14Z)/22:4(7Z,10Z,13Z,16Z)); TG(20:0/20:4(5Z,8Z,11Z,14Z)/22:5(4Z,7Z,10Z,13Z,16Z)); TG(20:0/20:4(5Z,8Z,11Z,14Z)/18:3(9Z,12Z,15Z)); TG(20:0/20:4(5Z,8Z,11Z,14Z)/18:4(6Z,9Z,12Z,15Z)); TG(20:0/20:4(5Z,8Z,11Z,14Z)/20:4(8Z,11Z,14Z,17Z)); TG(20:0/20:4(5Z,8Z,11Z,14Z)/20:5(5Z,8Z,11Z,14Z,17Z)); TG(20:0/20:4(5Z,8Z,11Z,14Z)/22:5(7Z,10Z,13Z,16Z,19Z)); TG(20:0/20:4(5Z,8Z,11Z,14Z)/22:6(4Z,7Z,10Z,13Z,16Z,19Z)); TG(20:0/20:4(5Z,8Z,11Z,14Z)/O-18:0); TG(20:0/22:2(13Z,16Z)/20:0); TG(20:0/22:2(13Z,16Z)/22:0); TG(20:0/22:2(13Z,16Z)/24:0); TG(20:0/22:2(13Z,16Z)/14:1(9Z)); TG(20:0/22:2(13Z,16Z)/16:1(9Z)); TG(20:0/22:2(13Z,16Z)/18:1(11Z)); TG(20:0/22:2(13Z,16Z)/18:1(9Z)); TG(20:0/22:2(13Z,16Z)/20:1(11Z)); TG(20:0/22:2(13Z,16Z)/20:3(5Z,8Z,11Z)); TG(20:0/22:2(13Z,16Z)/22:1(13Z)); TG(20:0/22:2(13Z,16Z)/24:1(15Z)); TG(20:0/22:2(13Z,16Z)/18:2(9Z,12Z)); TG(20:0/22:2(13Z,16Z)/18:3(6Z,9Z,12Z)); TG(20:0/22:2(13Z,16Z)/20:2n6); TG(20:0/22:2(13Z,16Z)/20:3n6); TG(20:0/22:2(13Z,16Z)/20:4(5Z,8Z,11Z,14Z)); TG(20:0/22:2(13Z,16Z)/22:2(13Z,16Z)); TG(20:0/22:2(13Z,16Z)/22:4(7Z,10Z,13Z,16Z)); TG(20:0/22:2(13Z,16Z)/22:5(4Z,7Z,10Z,13Z,16Z)); TG(20:0/22:2(13Z,16Z)/18:3(9Z,12Z,15Z)); TG(20:0/22:2(13Z,16Z)/18:4(6Z,9Z,12Z,15Z)); TG(20:0/22:2(13Z,16Z)/20:4(8Z,11Z,14Z,17Z)); TG(20:0/22:2(13Z,16Z)/20:5(5Z,8Z,11Z,14Z,17Z)); TG(20:0/22:2(13Z,16Z)/22:5(7Z,10Z,13Z,16Z,19Z)); TG(20:0/22:2(13Z,16Z)/22:6(4Z,7Z,10Z,13Z,16Z,19Z)); TG(20:0/22:2(13Z,16Z)/O-18:0); TG(20:0/22:4(7Z,10Z,13Z,16Z)/20:0); TG(20:0/22:4(7Z,10Z,13Z,16Z)/22:0); TG(20:0/22:4(7Z,10Z,13Z,16Z)/24:0); TG(20:0/22:4(7Z,10Z,13Z,16Z)/14:1(9Z)); TG(20:0/22:4(7Z,10Z,13Z,16Z)/16:1(9Z)); TG(20:0/22:4(7Z,10Z,13Z,16Z)/18:1(11Z)); TG(20:0/22:4(7Z,10Z,13Z,16Z)/18:1(9Z)); TG(20:0/22:4(7Z,10Z,13Z,16Z)/20:1(11Z)); TG(20:0/22:4(7Z,10Z,13Z,16Z)/20:3(5Z,8Z,11Z)); TG(20:0/22:4(7Z,10Z,13Z,16Z)/22:1(13Z)); TG(20:0/22:4(7Z,10Z,13Z,16Z)/24:1(15Z)); TG(20:0/22:4(7Z,10Z,13Z,16Z)/18:2(9Z,12Z)); TG(20:0/22:4(7Z,10Z,13Z,16Z)/18:3(6Z,9Z,12Z)); TG(20:0/22:4(7Z,10Z,13Z,16Z)/20:2n6); TG(20:0/22:4(7Z,10Z,13Z,16Z)/20:3n6); TG(20:0/22:4(7Z,10Z,13Z,16Z)/20:4(5Z,8Z,11Z,14Z)); TG(20:0/22:4(7Z,10Z,13Z,16Z)/22:2(13Z,16Z)); TG(20:0/22:4(7Z,10Z,13Z,16Z)/22:4(7Z,10Z,13Z,16Z)); TG(20:0/22:4(7Z,10Z,13Z,16Z)/22:5(4Z,7Z,10Z,13Z,16Z)); TG(20:0/22:4(7Z,10Z,13Z,16Z)/18:3(9Z,12Z,15Z)); TG(20:0/22:4(7Z,10Z,13Z,16Z)/18:4(6Z,9Z,12Z,15Z)); TG(20:0/22:4(7Z,10Z,13Z,16Z)/20:4(8Z,11Z,14Z,17Z)); TG(20:0/22:4(7Z,10Z,13Z,16Z)/20:5(5Z,8Z,11Z,14Z,17Z)); TG(20:0/22:4(7Z,10Z,13Z,16Z)/22:5(7Z,10Z,13Z,16Z,19Z)); TG(20:0/22:4(7Z,10Z,13Z,16Z)/22:6(4Z,7Z,10Z,13Z,16Z,19Z)); TG(20:0/22:4(7Z,10Z,13Z,16Z)/O-18:0); TG(20:0/22:5(4Z,7Z,10Z,13Z,16Z)/20:0); TG(20:0/22:5(4Z,7Z,10Z,13Z,16Z)/22:0); TG(20:0/22:5(4Z,7Z,10Z,13Z,16Z)/24:0); TG(20:0/22:5(4Z,7Z,10Z,13Z,16Z)/14:1(9Z)); TG(20:0/22:5(4Z,7Z,10Z,13Z,16Z)/16:1(9Z)); TG(20:0/22:5(4Z,7Z,10Z,13Z,16Z)/18:1(11Z)); TG(20:0/22:5(4Z,7Z,10Z,13Z,16Z)/18:1(9Z)); TG(20:0/22:5(4Z,7Z,10Z,13Z,16Z)/20:1(11Z)); TG(20:0/22:5(4Z,7Z,10Z,13Z,16Z)/20:3(5Z,8Z,11Z)); TG(20:0/22:5(4Z,7Z,10Z,13Z,16Z)/22:1(13Z)); TG(20:0/22:5(4Z,7Z,10Z,13Z,16Z)/24:1(15Z)); TG(20:0/22:5(4Z,7Z,10Z,13Z,16Z)/18:2(9Z,12Z)); TG(20:0/22:5(4Z,7Z,10Z,13Z,16Z)/18:3(6Z,9Z,12Z)); TG(20:0/22:5(4Z,7Z,10Z,13Z,16Z)/20:2n6); TG(20:0/22:5(4Z,7Z,10Z,13Z,16Z)/20:3n6); TG(20:0/22:5(4Z,7Z,10Z,13Z,16Z)/20:4(5Z,8Z,11Z,14Z)); TG(20:0/22:5(4Z,7Z,10Z,13Z,16Z)/22:2(13Z,16Z)); TG(20:0/22:5(4Z,7Z,10Z,13Z,16Z)/22:4(7Z,10Z,13Z,16Z)); TG(20:0/22:5(4Z,7Z,10Z,13Z,16Z)/22:5(4Z,7Z,10Z,13Z,16Z)); TG(20:0/22:5(4Z,7Z,10Z,13Z,16Z)/18:3(9Z,12Z,15Z)); TG(20:0/22:5(4Z,7Z,10Z,13Z,16Z)/18:4(6Z,9Z,12Z,15Z)); TG(20:0/22:5(4Z,7Z,10Z,13Z,16Z)/20:4(8Z,11Z,14Z,17Z)); TG(20:0/22:5(4Z,7Z,10Z,13Z,16Z)/20:5(5Z,8Z,11Z,14Z,17Z)); TG(20:0/22:5(4Z,7Z,10Z,13Z,16Z)/22:5(7Z,10Z,13Z,16Z,19Z)); TG(20:0/22:5(4Z,7Z,10Z,13Z,16Z)/22:6(4Z,7Z,10Z,13Z,16Z,19Z)); TG(20:0/22:5(4Z,7Z,10Z,13Z,16Z)/O-18:0); TG(20:0/18:3(9Z,12Z,15Z)/20:0); TG(20:0/18:3(9Z,12Z,15Z)/22:0); TG(20:0/18:3(9Z,12Z,15Z)/24:0); TG(20:0/18:3(9Z,12Z,15Z)/14:1(9Z)); TG(20:0/18:3(9Z,12Z,15Z)/16:1(9Z)); TG(20:0/18:3(9Z,12Z,15Z)/18:1(11Z)); TG(20:0/18:3(9Z,12Z,15Z)/18:1(9Z)); TG(20:0/18:3(9Z,12Z,15Z)/20:1(11Z)); TG(20:0/18:3(9Z,12Z,15Z)/20:3(5Z,8Z,11Z)); TG(20:0/18:3(9Z,12Z,15Z)/22:1(13Z)); TG(20:0/18:3(9Z,12Z,15Z)/24:1(15Z)); TG(20:0/18:3(9Z,12Z,15Z)/18:2(9Z,12Z)); TG(20:0/18:3(9Z,12Z,15Z)/18:3(6Z,9Z,12Z)); TG(20:0/18:3(9Z,12Z,15Z)/20:2n6); TG(20:0/18:3(9Z,12Z,15Z)/20:3n6); TG(20:0/18:3(9Z,12Z,15Z)/20:4(5Z,8Z,11Z,14Z)); TG(20:0/18:3(9Z,12Z,15Z)/22:2(13Z,16Z)); TG(20:0/18:3(9Z,12Z,15Z)/22:4(7Z,10Z,13Z,16Z)); TG(20:0/18:3(9Z,12Z,15Z)/22:5(4Z,7Z,10Z,13Z,16Z)); TG(20:0/18:3(9Z,12Z,15Z)/18:3(9Z,12Z,15Z)); TG(20:0/18:3(9Z,12Z,15Z)/18:4(6Z,9Z,12Z,15Z)); TG(20:0/18:3(9Z,12Z,15Z)/20:4(8Z,11Z,14Z,17Z)); TG(20:0/18:3(9Z,12Z,15Z)/20:5(5Z,8Z,11Z,14Z,17Z)); TG(20:0/18:3(9Z,12Z,15Z)/22:5(7Z,10Z,13Z,16Z,19Z)); TG(20:0/18:3(9Z,12Z,15Z)/22:6(4Z,7Z,10Z,13Z,16Z,19Z)); TG(20:0/18:3(9Z,12Z,15Z)/O-18:0); TG(20:0/18:4(6Z,9Z,12Z,15Z)/20:0); TG(20:0/18:4(6Z,9Z,12Z,15Z)/22:0); TG(20:0/18:4(6Z,9Z,12Z,15Z)/24:0); TG(20:0/18:4(6Z,9Z,12Z,15Z)/14:1(9Z)); TG(20:0/18:4(6Z,9Z,12Z,15Z)/16:1(9Z)); TG(20:0/18:4(6Z,9Z,12Z,15Z)/18:1(11Z)); TG(20:0/18:4(6Z,9Z,12Z,15Z)/18:1(9Z)); TG(20:0/18:4(6Z,9Z,12Z,15Z)/20:1(11Z)); TG(20:0/18:4(6Z,9Z,12Z,15Z)/20:3(5Z,8Z,11Z)); TG(20:0/18:4(6Z,9Z,12Z,15Z)/22:1(13Z)); TG(20:0/18:4(6Z,9Z,12Z,15Z)/24:1(15Z)); TG(20:0/18:4(6Z,9Z,12Z,15Z)/18:2(9Z,12Z)); TG(20:0/18:4(6Z,9Z,12Z,15Z)/18:3(6Z,9Z,12Z)); TG(20:0/18:4(6Z,9Z,12Z,15Z)/20:2n6); TG(20:0/18:4(6Z,9Z,12Z,15Z)/20:3n6); TG(20:0/18:4(6Z,9Z,12Z,15Z)/20:4(5Z,8Z,11Z,14Z)); TG(20:0/18:4(6Z,9Z,12Z,15Z)/22:2(13Z,16Z)); TG(20:0/18:4(6Z,9Z,12Z,15Z)/22:4(7Z,10Z,13Z,16Z)); TG(20:0/18:4(6Z,9Z,12Z,15Z)/22:5(4Z,7Z,10Z,13Z,16Z)); TG(20:0/18:4(6Z,9Z,12Z,15Z)/18:3(9Z,12Z,15Z)); TG(20:0/18:4(6Z,9Z,12Z,15Z)/18:4(6Z,9Z,12Z,15Z)); TG(20:0/18:4(6Z,9Z,12Z,15Z)/20:4(8Z,11Z,14Z,17Z)); TG(20:0/18:4(6Z,9Z,12Z,15Z)/20:5(5Z,8Z,11Z,14Z,17Z)); TG(20:0/18:4(6Z,9Z,12Z,15Z)/22:5(7Z,10Z,13Z,16Z,19Z)); TG(20:0/18:4(6Z,9Z,12Z,15Z)/22:6(4Z,7Z,10Z,13Z,16Z,19Z)); TG(20:0/18:4(6Z,9Z,12Z,15Z)/O-18:0); TG(20:0/20:4(8Z,11Z,14Z,17Z)/20:0); TG(20:0/20:4(8Z,11Z,14Z,17Z)/22:0); TG(20:0/20:4(8Z,11Z,14Z,17Z)/24:0); TG(20:0/20:4(8Z,11Z,14Z,17Z)/14:1(9Z)); TG(20:0/20:4(8Z,11Z,14Z,17Z)/16:1(9Z)); TG(20:0/20:4(8Z,11Z,14Z,17Z)/18:1(11Z)); TG(20:0/20:4(8Z,11Z,14Z,17Z)/18:1(9Z)); TG(20:0/20:4(8Z,11Z,14Z,17Z)/20:1(11Z)); TG(20:0/20:4(8Z,11Z,14Z,17Z)/20:3(5Z,8Z,11Z)); TG(20:0/20:4(8Z,11Z,14Z,17Z)/22:1(13Z)); TG(20:0/20:4(8Z,11Z,14Z,17Z)/24:1(15Z)); TG(20:0/20:4(8Z,11Z,14Z,17Z)/18:2(9Z,12Z)); TG(20:0/20:4(8Z,11Z,14Z,17Z)/18:3(6Z,9Z,12Z)); TG(20:0/20:4(8Z,11Z,14Z,17Z)/20:2n6); TG(20:0/20:4(8Z,11Z,14Z,17Z)/20:3n6); TG(20:0/20:4(8Z,11Z,14Z,17Z)/20:4(5Z,8Z,11Z,14Z)); TG(20:0/20:4(8Z,11Z,14Z,17Z)/22:2(13Z,16Z)); TG(20:0/20:4(8Z,11Z,14Z,17Z)/22:4(7Z,10Z,13Z,16Z)); TG(20:0/20:4(8Z,11Z,14Z,17Z)/22:5(4Z,7Z,10Z,13Z,16Z)); TG(20:0/20:4(8Z,11Z,14Z,17Z)/18:3(9Z,12Z,15Z)); TG(20:0/20:4(8Z,11Z,14Z,17Z)/18:4(6Z,9Z,12Z,15Z)); TG(20:0/20:4(8Z,11Z,14Z,17Z)/20:4(8Z,11Z,14Z,17Z)); TG(20:0/20:4(8Z,11Z,14Z,17Z)/20:5(5Z,8Z,11Z,14Z,17Z)); TG(20:0/20:4(8Z,11Z,14Z,17Z)/22:5(7Z,10Z,13Z,16Z,19Z)); TG(20:0/20:4(8Z,11Z,14Z,17Z)/22:6(4Z,7Z,10Z,13Z,16Z,19Z)); TG(20:0/20:4(8Z,11Z,14Z,17Z)/O-18:0); TG(20:0/20:5(5Z,8Z,11Z,14Z,17Z)/20:0); TG(20:0/20:5(5Z,8Z,11Z,14Z,17Z)/22:0); TG(20:0/20:5(5Z,8Z,11Z,14Z,17Z)/24:0); TG(20:0/20:5(5Z,8Z,11Z,14Z,17Z)/14:1(9Z)); TG(20:0/20:5(5Z,8Z,11Z,14Z,17Z)/16:1(9Z)); TG(20:0/20:5(5Z,8Z,11Z,14Z,17Z)/18:1(11Z)); TG(20:0/20:5(5Z,8Z,11Z,14Z,17Z)/18:1(9Z)); TG(20:0/20:5(5Z,8Z,11Z,14Z,17Z)/20:1(11Z)); TG(20:0/20:5(5Z,8Z,11Z,14Z,17Z)/20:3(5Z,8Z,11Z)); TG(20:0/20:5(5Z,8Z,11Z,14Z,17Z)/22:1(13Z)); TG(20:0/20:5(5Z,8Z,11Z,14Z,17Z)/24:1(15Z)); TG(20:0/20:5(5Z,8Z,11Z,14Z,17Z)/18:2(9Z,12Z)); TG(20:0/20:5(5Z,8Z,11Z,14Z,17Z)/18:3(6Z,9Z,12Z)); TG(20:0/20:5(5Z,8Z,11Z,14Z,17Z)/20:2n6); TG(20:0/20:5(5Z,8Z,11Z,14Z,17Z)/20:3n6); TG(20:0/20:5(5Z,8Z,11Z,14Z,17Z)/20:4(5Z,8Z,11Z,14Z)); TG(20:0/20:5(5Z,8Z,11Z,14Z,17Z)/22:2(13Z,16Z)); TG(20:0/20:5(5Z,8Z,11Z,14Z,17Z)/22:4(7Z,10Z,13Z,16Z)); TG(20:0/20:5(5Z,8Z,11Z,14Z,17Z)/22:5(4Z,7Z,10Z,13Z,16Z)); TG(20:0/20:5(5Z,8Z,11Z,14Z,17Z)/18:3(9Z,12Z,15Z)); TG(20:0/20:5(5Z,8Z,11Z,14Z,17Z)/18:4(6Z,9Z,12Z,15Z)); TG(20:0/20:5(5Z,8Z,11Z,14Z,17Z)/20:4(8Z,11Z,14Z,17Z)); TG(20:0/20:5(5Z,8Z,11Z,14Z,17Z)/20:5(5Z,8Z,11Z,14Z,17Z)); TG(20:0/20:5(5Z,8Z,11Z,14Z,17Z)/22:5(7Z,10Z,13Z,16Z,19Z)); TG(20:0/20:5(5Z,8Z,11Z,14Z,17Z)/22:6(4Z,7Z,10Z,13Z,16Z,19Z)); TG(20:0/20:5(5Z,8Z,11Z,14Z,17Z)/O-18:0); TG(20:0/22:5(7Z,10Z,13Z,16Z,19Z)/20:0); TG(20:0/22:5(7Z,10Z,13Z,16Z,19Z)/22:0); TG(20:0/22:5(7Z,10Z,13Z,16Z,19Z)/24:0); TG(20:0/22:5(7Z,10Z,13Z,16Z,19Z)/14:1(9Z))

Protein: Protein disulfide-isomerase (gene P4HB, UniProt P07237, HMDBP02802, locus 17q25); also called Cellular thyroid hormone-binding protein, PDI, Prolyl 4-hydroxylase subunit beta, p55 (part 7 of 27)